Path2Models BMID000000141710: N-Glycan biosynthesis
Organism: Burkholderia phymatum (strain DSM 17167 / STM815)
1 reaction and 1 gene.
The model assigns no subsystems; reactions are grouped by the KEGG pathway of their KEGG reaction, so a group may be only a fragment of its pathway. Arrows are two-way because the pipeline did not curate directions.

reaction | equation | compartment | EC | gene rule | PMID
GDPmannose:dolichyl-phosphate O-beta-D-mannosyltransferase | H(+) + GDP-alpha-D-mannose + Dolichyl phosphate <-> Dolichyl phosphate D-mannose + GDP(2-) | intracellular | 2.4.1.83 | Bphy_2295 | -